One subsystem of Generated from BioCyc Pathway/Genome Database (eriwitt/SBMLComp), a genome-scale metabolic model of an organism or community that the file does not name: 4 reactions and 3 genes.
The model file names no subsystems; reactions are grouped by the subsystem or pathway that their identifiers have in BiGG, VMH, KEGG or MetaCyc, so a group may be only a fragment of its pathway.

- L-aspartate + IMP + GTP => 2 H+ + adenylo-succinate + phosphate + GDP in the CCO-CYTOSOL. IMP:L-aspartate ligase (GDP-forming) (EC 6.3.4.4), encoded by SFUM_RS06630.
- adenylo-succinate => fumarate + AMP in the CCO-CYTOSOL. N6-(1,2-Dicarboxyethyl)AMP AMP-lyase (EC 4.3.2.2), encoded by SFUM_RS03395.
- ADP [CCO-IN] + phosphate [CCO-IN] + 4 H+ [CCO-OUT] <=> ATP [CCO-IN] + H2O [CCO-IN] + 3 H+ [CCO-IN]. ATP synthase (four protons for one ATP) (EC 3.6.3.14), no gene assigned.
- ATP + AMP => 2 ADP in the CCO-CYTOSOL. ATP:AMP phosphotransferase (EC 2.7.4.3), encoded by SFUM_RS08155.

Subsystem: PWY-7219, PWY-7229